AGORA 1.03 Prevotella corporis DSM 18810: CoA synthesis
Organism: Prevotella corporis DSM 18810
10 reactions and 7 genes.

- apoprotein + CoA -> acyl carrier protein + H+ + adenosine 3,5-bismonophosphate(4-) in the cytosol. acyl-carrier protein synthase (EC 2.7.8.7), encoded by unknown gene.
- beta-alanine + ATP + (R)-Pantoate -> AMP + H+ + (R)-Pantothenate + Diphosphate in the cytosol. pantothenate synthase (EC 6.3.2.1), encoded by g.207237.CDS.2545.
- ATP + (R)-Pantothenate -> D-4-Phosphopantothenate + ADP + H+ in the cytosol. Pantothenate Kinase (EC 2.7.1.33), encoded by g.207237.CDS.1438.
- D-4-Phosphopantothenate + ATP + L-cysteine -> N-((R)-4-Phosphopantothenoyl)-L-cysteine + AMP + H+ + Diphosphate in the cytosol. Phosphopantothenate-Cysteine Ligase (EC 6.3.2, 6.3.2.5), encoded by g.207237.CDS.2483.
- N-((R)-4-Phosphopantothenoyl)-L-cysteine + H+ -> CO2 + Pantetheine 4-phosphate in the cytosol. Phosphopantothenoylcysteine Decarboxylase (EC 4.1.1.36), encoded by g.207237.CDS.2483 and g.207237.CDS.2483.
- ATP + H+ + Pantetheine 4-phosphate -> Dephospho-CoA + Diphosphate in the cytosol. Phosphopantetheine Adenylyltransferase (Ec 2.7.7.3), encoded by g.207237.CDS.447.
- ATP + Dephospho-CoA -> ADP + CoA + H+ in the cytosol. Dephospho Coenzyme A Kinase (EC 2.7.1.24), encoded by g.207237.CDS.1048.
- D-4-Phosphopantothenate + CTP + L-cysteine -> N-((R)-4-Phosphopantothenoyl)-L-cysteine + CMP + H+ + Diphosphate in the cytosol. (R)-4-Phosphopantothenate:L-Cysteine Ligase Ec:6.3.2.5, encoded by g.207237.CDS.2483.
- 2-Dehydropantoate <-> 3-methyl-2-oxobutanoate + formaldehyde in the cytosol. 2 dehydropantoate formaldehyde lyase 3 methyl 2 oxobutanoate forming, encoded by g.207237.CDS.1484.
- 3-methyl-2-oxobutanoate + H2O + 5,10-Methylenetetrahydrofolate -> 2-Dehydropantoate + 5,6,7,8-Tetrahydrofolate in the cytosol. 3-methyl-2-oxobutanoate hydroxymethyltransferase (EC 2.1.2.11), encoded by g.207237.CDS.1454 or g.207237.CDS.1484.

Genes: g.207237.CDS.1484, g.207237.CDS.1048, g.207237.CDS.1454, g.207237.CDS.2545, g.207237.CDS.1438, g.207237.CDS.2483, g.207237.CDS.447